A KEGG organism pathway
Organism: Lacticaseibacillus paracasei subsp. paracasei (Prokaryotes > Bacteria > Bacilli > Lacticaseibacillus)
Projected from a reference pathway through KEGG orthologs, so not all of it need apply to this organism.

Reaction sequence 1
(1) Pyruvate + Thiamin diphosphate => 2-(alpha-Hydroxyethyl)thiamine diphosphate. Pyruvate + Thiamin diphosphate <=> 2-(alpha-Hydroxyethyl)thiamine diphosphate + CO2 (R00014, EC 1.2.4.1). Catalysed by pyruvate dehydrogenase E1 component subunit alpha: LBPC_1237; pyruvate dehydrogenase E1 component subunit beta: LBPC_1238.
(2) 2-(alpha-Hydroxyethyl)thiamine diphosphate + Enzyme N6-(lipoyl)lysine <=> [Dihydrolipoyllysine-residue acetyltransferase] S-acetyldihydrolipoyllysine + Thiamin diphosphate (R03270, EC 1.2.4.1). Catalysed by pyruvate dehydrogenase E1 component subunit alpha: LBPC_1237; pyruvate dehydrogenase E1 component subunit beta: LBPC_1238.
(3) [Dihydrolipoyllysine-residue acetyltransferase] S-acetyldihydrolipoyllysine => Acetyl-CoA + Enzyme N6-(dihydrolipoyl)lysine. Acetyl-CoA + Enzyme N6-(dihydrolipoyl)lysine <=> CoA + [Dihydrolipoyllysine-residue acetyltransferase] S-acetyldihydrolipoyllysine (R02569, EC 2.3.1.12). Catalysed by pyruvate dehydrogenase E2 component (dihydrolipoyllysine-residue acetyltransferase): LBPC_1239.
  Alternative to steps 1-3: Pyruvate => Acetyl-CoA. Pyruvate + CoA + NAD+ <=> Acetyl-CoA + CO2 + NADH + H+ (R00209, EC 1.2.1.104). Catalysed by pyruvate dehydrogenase E1 component subunit alpha: LBPC_1237; pyruvate dehydrogenase E1 component subunit beta: LBPC_1238; dihydrolipoyl dehydrogenase: LBPC_1240, LBPC_1369; pyruvate dehydrogenase E2 component (dihydrolipoyllysine-residue acetyltransferase): LBPC_1239.
(4) Enzyme N6-(dihydrolipoyl)lysine <=> Enzyme N6-(lipoyl)lysine. Enzyme N6-(dihydrolipoyl)lysine + NAD+ <=> Enzyme N6-(lipoyl)lysine + NADH + H+ (R07618, EC 1.8.1.4). Catalysed by dihydrolipoyl dehydrogenase: LBPC_1240, LBPC_1369.

Further reactions
  Dihydrolipoylprotein => Enzyme N6-(dihydrolipoyl)lysine. Dihydrolipoylprotein + Lipoyl-carrier protein E2 <=> Glycine cleavage system H + Enzyme N6-(dihydrolipoyl)lysine (R12432, EC 2.3.1.204). Catalysed by lipoyl-[GcvH]:protein N-lipoyltransferase: LBPC_2526.
  Dihydrolipoylprotein <=> Lipoylprotein. Dihydrolipoylprotein + NAD+ <=> Lipoylprotein + NADH + H+ (R03815, EC 1.8.1.4). Catalysed by dihydrolipoyl dehydrogenase: LBPC_1240, LBPC_1369.
  Links Enzyme N6-(dihydrolipoyl)lysine + 2-Methylpropanoyl-CoA and [Dihydrolipoyllysine-residue (2-methylpropanoyl)transferase] S-(2-methylpropanoyl)dihydrolipoyllysine. 2-Methylpropanoyl-CoA + Enzyme N6-(dihydrolipoyl)lysine <=> CoA + [Dihydrolipoyllysine-residue (2-methylpropanoyl)transferase] S-(2-methylpropanoyl)dihydrolipoyllysine (R02662, EC 2.3.1.168). Catalysed by 2-oxoisovalerate dehydrogenase E2 component (dihydrolipoyl transacylase): LBPC_1366.
  Links Enzyme N6-(dihydrolipoyl)lysine + (S)-2-Methylbutanoyl-CoA and [Dihydrolipoyllysine-residue (2-methylpropanoyl)transferase] S-(2-methylbutanoyl)dihydrolipoyllysine. (S)-2-Methylbutanoyl-CoA + Enzyme N6-(dihydrolipoyl)lysine <=> CoA + [Dihydrolipoyllysine-residue (2-methylpropanoyl)transferase] S-(2-methylbutanoyl)dihydrolipoyllysine (R03174, EC 2.3.1.168). Catalysed by 2-oxoisovalerate dehydrogenase E2 component (dihydrolipoyl transacylase): LBPC_1366.
  Links Enzyme N6-(dihydrolipoyl)lysine + 3-Methylbutanoyl-CoA and [Dihydrolipoyllysine-residue (2-methylpropanoyl)transferase] S-(3-methylbutanoyl)dihydrolipoyllysine. 3-Methylbutanoyl-CoA + Enzyme N6-(dihydrolipoyl)lysine <=> CoA + [Dihydrolipoyllysine-residue (2-methylpropanoyl)transferase] S-(3-methylbutanoyl)dihydrolipoyllysine (R04097, EC 2.3.1.168). Catalysed by 2-oxoisovalerate dehydrogenase E2 component (dihydrolipoyl transacylase): LBPC_1366.
  Links Thiamin diphosphate + 3-Methyl-2-oxobutanoic acid and 2-Methyl-1-hydroxypropyl-ThPP. 3-Methyl-2-oxobutanoic acid + Thiamin diphosphate <=> 2-Methyl-1-hydroxypropyl-ThPP + CO2 (R07599, EC 1.2.4.4). Catalysed by 2-oxoisovalerate dehydrogenase E1 component subunit alpha: LBPC_1368; 2-oxoisovalerate dehydrogenase E1 component subunit beta: LBPC_1367.
  Links 2-Methyl-1-hydroxypropyl-ThPP + Enzyme N6-(lipoyl)lysine and Thiamin diphosphate + [Dihydrolipoyllysine-residue (2-methylpropanoyl)transferase] S-(2-methylpropanoyl)dihydrolipoyllysine. 2-Methyl-1-hydroxypropyl-ThPP + Enzyme N6-(lipoyl)lysine <=> [Dihydrolipoyllysine-residue (2-methylpropanoyl)transferase] S-(2-methylpropanoyl)dihydrolipoyllysine + Thiamin diphosphate (R07600, EC 1.2.4.4). Catalysed by 2-oxoisovalerate dehydrogenase E1 component subunit alpha: LBPC_1368; 2-oxoisovalerate dehydrogenase E1 component subunit beta: LBPC_1367.
  Links Thiamin diphosphate + 4-Methyl-2-oxopentanoate and 3-Methyl-1-hydroxybutyl-ThPP. 4-Methyl-2-oxopentanoate + Thiamin diphosphate <=> 3-Methyl-1-hydroxybutyl-ThPP + CO2 (R07601, EC 1.2.4.4). Catalysed by 2-oxoisovalerate dehydrogenase E1 component subunit alpha: LBPC_1368; 2-oxoisovalerate dehydrogenase E1 component subunit beta: LBPC_1367.
  Links 3-Methyl-1-hydroxybutyl-ThPP + Enzyme N6-(lipoyl)lysine and Thiamin diphosphate + [Dihydrolipoyllysine-residue (2-methylpropanoyl)transferase] S-(3-methylbutanoyl)dihydrolipoyllysine. 3-Methyl-1-hydroxybutyl-ThPP + Enzyme N6-(lipoyl)lysine <=> [Dihydrolipoyllysine-residue (2-methylpropanoyl)transferase] S-(3-methylbutanoyl)dihydrolipoyllysine + Thiamin diphosphate (R07602, EC 1.2.4.4). Catalysed by 2-oxoisovalerate dehydrogenase E1 component subunit alpha: LBPC_1368; 2-oxoisovalerate dehydrogenase E1 component subunit beta: LBPC_1367.
  Links Thiamin diphosphate + (S)-3-Methyl-2-oxopentanoic acid and 2-Methyl-1-hydroxybutyl-ThPP. (S)-3-Methyl-2-oxopentanoic acid + Thiamin diphosphate <=> 2-Methyl-1-hydroxybutyl-ThPP + CO2 (R07603, EC 1.2.4.4). Catalysed by 2-oxoisovalerate dehydrogenase E1 component subunit alpha: LBPC_1368; 2-oxoisovalerate dehydrogenase E1 component subunit beta: LBPC_1367.
  Links 2-Methyl-1-hydroxybutyl-ThPP + Enzyme N6-(lipoyl)lysine and Thiamin diphosphate + [Dihydrolipoyllysine-residue (2-methylpropanoyl)transferase] S-(2-methylbutanoyl)dihydrolipoyllysine. 2-Methyl-1-hydroxybutyl-ThPP + Enzyme N6-(lipoyl)lysine <=> [Dihydrolipoyllysine-residue (2-methylpropanoyl)transferase] S-(2-methylbutanoyl)dihydrolipoyllysine + Thiamin diphosphate (R07604, EC 1.2.4.4). Catalysed by 2-oxoisovalerate dehydrogenase E1 component subunit alpha: LBPC_1368; 2-oxoisovalerate dehydrogenase E1 component subunit beta: LBPC_1367.
  (R)-Lipoate => Lipoyl-AMP. ATP + (R)-Lipoate <=> Diphosphate + Lipoyl-AMP (R07770, EC 6.3.1.20). Catalysed by lipoate---protein ligase: LBPC_1396.
  Octanoic acid => [Lipoyl-carrier protein E2]-N6-octanoyl-L-lysine. ATP + Octanoic acid + Lipoyl-carrier protein E2 <=> [Lipoyl-carrier protein E2]-N6-octanoyl-L-lysine + AMP + Diphosphate (R12429, EC 6.3.1.20). Catalysed by lipoate---protein ligase: LBPC_1396.
  (R)-Lipoate => Lipoylprotein. ATP + (R)-Lipoate + Glycine cleavage system H <=> Lipoylprotein + AMP + Diphosphate (R12433, EC 6.3.1.20). Catalysed by lipoate---protein ligase: LBPC_1396.
  Dihydrolipoate => Dihydrolipoyl-AMP. ATP + Dihydrolipoate <=> Dihydrolipoyl-AMP + Diphosphate (R12434). Catalysed by lipoate---protein ligase: LBPC_1396.
  (R)-Lipoate => Enzyme N6-(lipoyl)lysine. ATP + (R)-Lipoate + Lipoyl-carrier protein E2 <=> Enzyme N6-(lipoyl)lysine + AMP + Diphosphate (R12449, EC 6.3.1.20). Catalysed by lipoate---protein ligase: LBPC_1396.

Name of this pathway: Lipoic acid metabolism - Lacticaseibacillus paracasei subsp. paracasei
KEGG pathway lpap00785
Class: Metabolism > Metabolism of cofactors and vitamins

Modules complete in this genome
  Pyruvate oxidation, pyruvate => acetyl-CoA (M00307)
